Escherichia coli str. K-12 substr. MG1655after shrinking model's content (Porthmeus/MeMoMe): Folate metabolism
Organism: Escherichia coli str. K-12 substr. MG1655
4 reactions and 3 genes.

1. methylenetetrahydrofolate reductase NADPH2 (METFR), EC 1.5.1.20
   5-Methyltetrahydrofolate + NADP+ ⇌ 2 H+ + 5,10-Methylenetetrahydrofolate + NADPH  (cytoplasm)
   Genes: 511145.12.peg.4062

2. Methylenetetrahydrofolate Dehydrogenase (NADP) (MTHFD), EC 1.5.1.5
   5,10-Methylenetetrahydrofolate + NADP+ ⇌ 5,10-Methenyltetrahydrofolate + NADPH  (cytoplasm)
   Genes: 511145.12.peg.550
   KEGG R01220

3. Methenyltetrahydrofolate Cyclohydrolase (MTHFC), EC 3.5.4.9
   H2O + 5,10-Methenyltetrahydrofolate ⇌ 10-Formyltetrahydrofolate + H+  (cytoplasm)
   Genes: 511145.12.peg.550
   KEGG R01655

4. formyltetrahydrofolate deformylase (FTHFD), EC 3.5.1.10
   10-Formyltetrahydrofolate + H2O → Formate + H+ + 5,6,7,8-Tetrahydrofolate  (cytoplasm)
   Genes: 511145.12.peg.1280